Aromatic Compounds Degradation, B Ketoadipate pathway in an organism or community that the file does not name
Subsystem of SRR9205581.asm1 (Gibbons-Lab/2021_microbiome_course_data), a genome-scale metabolic model of an organism or community that the file does not name. It holds 5 reactions.
The model file names no subsystems; reactions are grouped by the subsystem or pathway that their identifiers have in BiGG, VMH, KEGG or MetaCyc, so a group may be only a fragment of its pathway.

1. Dehydroshikimate dehydratase (DHSKDH), EC 4.2.1.118
   3-Dehydroshikimate => 3,4-Dihydroxybenzoate + H2O  (cytosol)

2. Protocatechuate 3 4 dioxygenase (PCADYOX), EC 1.13.11.3
   3,4-Dihydroxybenzoate + O2 => Cis,cis-Butadiene-1,2,4-tricarboxylate + 2 H+  (cytosol)

3. 3 carboxy cis cis muconate cycloisomerase (MUCCY_kt), EC 5.5.1.2
   Cis,cis-Butadiene-1,2,4-tricarboxylate + H+ => 4-Carboxymuconolactone  (cytosol)

4. 3-oxoadipate enol-lactone hydrolase (OXOAEL), EC 3.1.1.24
   5-Oxo-4,5-dihydrofuran-2-acetate + H2O => 3-Oxoadipate + H+  (cytosol)

5. 3-oxoadipate CoA-transferase (3OADPCOAT), EC 2.8.3.6
   3-Oxoadipate + Succinyl-CoA => 3-Oxoadipyl-CoA + Succinate  (cytosol)